One subsystem of SRR9206226.asm1 (Gibbons-Lab/2021_microbiome_course_data), a genome-scale metabolic model of an organism or community that the file does not name: 75 reactions and 2 genes.
The model file names no subsystems; reactions are grouped by the subsystem or pathway that their identifiers have in BiGG, VMH, KEGG or MetaCyc, so a group may be only a fragment of its pathway.

1. 3 Hydroxyacyl ACPCoA Transacylase
   (R)-3-Hydroxyoctanoyl-[acyl-carrier protein] + Coenzyme A ⇌ Acyl carrier protein + (R)-Hydroxyoctanoyl-CoA  (cytosol)
   MetaNetX MNXR94875

2. R hydroxy acyl CoA thioesterase  C80
   (R)-Hydroxyoctanoyl-CoA + H2O → 3 hydroxyoctanoic acid + Coenzyme A + H+  (cytosol)

3. R 3 Hydroxyacid Acyl CoA Synthetase  C80
   3 hydroxyoctanoic acid + ATP + Coenzyme A → (R)-Hydroxyoctanoyl-CoA + AMP + Diphosphate  (cytosol)
   Genes: k141_38_3

4. 3R  3 Hydroxyacyl CoANADP oxidoreductase, EC 1.1.1.36
   3-Oxooctanoyl-CoA + H+ + Nicotinamide adenine dinucleotide phosphate - reduced ⇌ (R)-Hydroxyoctanoyl-CoA + Nicotinamide adenine dinucleotide phosphate  (cytosol)
   Genes: k141_47_57
   MetaNetX MNXR104024

5. R 3 Hydroxyacid Acyl CoA Synthetase  C40
   ATP + (R)-3-Hydroxybutanoate + Coenzyme A → (R)-3-Hydroxybutyryl-CoA + AMP + Diphosphate  (cytosol)
   Genes: k141_38_3

6. 3R  3 Hydroxyacyl CoANADP oxidoreductase, EC 1.1.1.36
   3-Oxodecanoyl-CoA + H+ + Nicotinamide adenine dinucleotide phosphate - reduced ⇌ (R)-Hydroxydecanoyl-CoA + Nicotinamide adenine dinucleotide phosphate  (cytosol)
   Genes: k141_47_57
   MetaNetX MNXR104020

7. 3 hydroxyacyl Coa dehydratase   3R  3 hydroxydecanoyl CoA
   (R)-Hydroxydecanoyl-CoA ⇌ Trans-Dec-2-enoyl-CoA + H2O  (cytosol)

8. R hydroxy acyl CoA thioesterase  C100
   (R)-Hydroxydecanoyl-CoA + H2O → 3 hydroxydecanoic acid + Coenzyme A + H+  (cytosol)

9. R 3 Hydroxyacid Acyl CoA Synthetase  C100
   3 hydroxydecanoic acid + ATP + Coenzyme A → (R)-Hydroxydecanoyl-CoA + AMP + Diphosphate  (cytosol)
   Genes: k141_38_3

10. 3R  3 Hydroxyacyl CoANADP oxidoreductase
   3 oxo 4Z decenoyl CoA + H+ + Nicotinamide adenine dinucleotide phosphate - reduced ⇌ 3 Hydroxy 4Z decenoyl CoA + Nicotinamide adenine dinucleotide phosphate  (cytosol)
   Genes: k141_47_57

11. 3 hydroxyacyl Coa dehydratase   R  3 hydroxy  4Z  decenyl CoA
   3 Hydroxy 4Z decenoyl CoA ⇌ 2 trans 4 cis decadienoyl CoA + H2O  (cytosol)

12. R hydroxy phenyl acyl CoA thioesterase  C101
   3 Hydroxy 4Z decenoyl CoA + H2O → 3 Hydroxy 4Z decenic acid + Coenzyme A + H+  (cytosol)

13. R 3 Hydroxyacid Acyl CoA Synthetase  C101
   3 Hydroxy 4Z decenic acid + ATP + Coenzyme A → 3 Hydroxy 4Z decenoyl CoA + AMP + Diphosphate  (cytosol)
   Genes: k141_38_3

14. R  Hydroxyacyl CoANADP oxidoreductase
   3-Oxododecanoyl-CoA + H+ + Nicotinamide adenine dinucleotide phosphate - reduced ⇌ (R)-3-Hydroxydodecanoyl-CoA + Nicotinamide adenine dinucleotide phosphate  (cytosol)
   Genes: k141_47_57
   Rhea 45848, 45849; MetaNetX MNXR104021

15. 3 hydroxyacyl Coa dehydratase   3R  3 hydroxydodecanoyl CoA
   (R)-3-Hydroxydodecanoyl-CoA ⇌ Trans-Dodec-2-enoyl-CoA + H2O  (cytosol)

16. R hydroxy acyl CoA thioesterase  C120
   (R)-3-Hydroxydodecanoyl-CoA + H2O → 3 Hydroxydodecanoic acid + Coenzyme A + H+  (cytosol)

17. R 3 Hydroxyacid Acyl CoA Synthetase  C120
   3 Hydroxydodecanoic acid + ATP + Coenzyme A → (R)-3-Hydroxydodecanoyl-CoA + AMP + Diphosphate  (cytosol)
   Genes: k141_38_3

18. R  Hydroxyacyl CoANADP oxidoreductase
   3 oxo 5Z dodedecenyl CoA + H+ + Nicotinamide adenine dinucleotide phosphate - reduced ⇌ (R)-Hydroxydodecanoyl-5-en-CoA + Nicotinamide adenine dinucleotide phosphate  (cytosol)
   Genes: k141_47_57

19. R hydroxy acyl CoA thioesterase  C121
   (R)-Hydroxydodecanoyl-5-en-CoA + H2O → 3 Hydroxydodecanoic 5 en acid + Coenzyme A + H+  (cytosol)

20. R 3 Hydroxyacid Acyl CoA Synthetase  C121
   3 Hydroxydodecanoic 5 en acid + ATP + Coenzyme A → (R)-Hydroxydodecanoyl-5-en-CoA + AMP + Diphosphate  (cytosol)
   Genes: k141_38_3

21. R  Hydroxyacyl CoANADP oxidoreductase
   3 oxo 6Z dodedecenyl CoA + H+ + Nicotinamide adenine dinucleotide phosphate - reduced ⇌ 3 hydroxy 6Z dodedecenyl CoA + Nicotinamide adenine dinucleotide phosphate  (cytosol)
   Genes: k141_47_57

22. R hydroxy acyl CoA thioesterase  C121d6
   3 hydroxy 6Z dodedecenyl CoA + H2O → 3 Hydroxydodecanoic 6 en acid + Coenzyme A + H+  (cytosol)

23. R 3 Hydroxyacid Acyl CoA Synthetase  C121d6
   3 Hydroxydodecanoic 6 en acid + ATP + Coenzyme A → 3 hydroxy 6Z dodedecenyl CoA + AMP + Diphosphate  (cytosol)
   Genes: k141_38_3

24. 3R  3 Hydroxyacyl CoANADP oxidoreductase, EC 1.1.1.36
   3-Oxotetradecanoyl-CoA + H+ + Nicotinamide adenine dinucleotide phosphate - reduced ⇌ (R)-3-hydroxytetradecanoyl-coa + Nicotinamide adenine dinucleotide phosphate  (cytosol)
   Genes: k141_47_57
   MetaNetX MNXR104022

25. R hydroxy acyl CoA thioesterase  C140
   (R)-3-hydroxytetradecanoyl-coa + H2O → 3 Hydroxytetradecanoic acid + Coenzyme A + H+  (cytosol)

26. R 3 Hydroxyacid Acyl CoA Synthetase  C140
   3 Hydroxytetradecanoic acid + ATP + Coenzyme A → (R)-3-hydroxytetradecanoyl-coa + AMP + Diphosphate  (cytosol)
   Genes: k141_38_3

27. R  Hydroxyacyl CoANADP oxidoreductase
   3 oxo 5Z tetradecenyl CoA + H+ + Nicotinamide adenine dinucleotide phosphate - reduced ⇌ 3 hydroxy 5Z tetradecenyl CoA + Nicotinamide adenine dinucleotide phosphate  (cytosol)
   Genes: k141_47_57

28. R hydroxy acyl CoA thioesterase  C141
   3 hydroxy 5Z tetradecenyl CoA + H2O → 3 hydroxy 5Z tetradecenic acid + Coenzyme A + H+  (cytosol)

29. R 3 Hydroxyacid Acyl CoA Synthetase  C141
   3 hydroxy 5Z tetradecenic acid + ATP + Coenzyme A → 3 hydroxy 5Z tetradecenyl CoA + AMP + Diphosphate  (cytosol)
   Genes: k141_38_3

30. R  Hydroxyacyl CoANADP oxidoreductase
   3 oxo 7Z tetradecenyl CoA + H+ + Nicotinamide adenine dinucleotide phosphate - reduced ⇌ (R)-3-hydroxy-cis-myristol-7-eoyl-CoA + Nicotinamide adenine dinucleotide phosphate  (cytosol)
   Genes: k141_47_57

31. R hydroxy acyl CoA thioesterase  C141
   (R)-3-hydroxy-cis-myristol-7-eoyl-CoA + H2O → 3 hydroxy cis myristol 7 en + Coenzyme A + H+  (cytosol)

32. R 3 Hydroxyacid Acyl CoA Synthetase  C141
   3 hydroxy cis myristol 7 en + ATP + Coenzyme A → (R)-3-hydroxy-cis-myristol-7-eoyl-CoA + AMP + Diphosphate  (cytosol)
   Genes: k141_38_3

33. R  Hydroxyacyl CoANADP oxidoreductase
   3 oxo 5Z 8Z tetradec dienyl CoA + H+ + Nicotinamide adenine dinucleotide phosphate - reduced ⇌ 3 hydroxy 5Z 8Z tetradecedienyl CoA + Nicotinamide adenine dinucleotide phosphate  (cytosol)
   Genes: k141_47_57

34. R hydroxy acyl CoA thioesterase  C142
   3 hydroxy 5Z 8Z tetradecedienyl CoA + H2O → 3 hydroxy 5Z 8Z tetradecedienic acid + Coenzyme A + H+  (cytosol)

35. R 3 Hydroxyacid Acyl CoA Synthetase  C142
   3 hydroxy 5Z 8Z tetradecedienic acid + ATP + Coenzyme A → 3 hydroxy 5Z 8Z tetradecedienyl CoA + AMP + Diphosphate  (cytosol)
   Genes: k141_38_3

36. 3R  3 Hydroxyacyl CoANADP oxidoreductase, EC 1.1.1.36
   3-Oxohexanoyl-CoA + H+ + Nicotinamide adenine dinucleotide phosphate - reduced ⇌ (R)-Hydroxyhexanoyl-CoA + Nicotinamide adenine dinucleotide phosphate  (cytosol)
   Genes: k141_47_57
   MetaNetX MNXR104023

37. 3 hydroxyacyl Coa dehydratase   3R  3 hydroxyhexanoyl CoA
   (R)-Hydroxyhexanoyl-CoA ⇌ H2O + Trans-Hex-2-enoyl-CoA  (cytosol)

38. R hydroxy acyl CoA thioesterase  C60
   (R)-Hydroxyhexanoyl-CoA + H2O → 3 hydroxyhexanoic acid + Coenzyme A + H+  (cytosol)

39. R 3 Hydroxyacid Acyl CoA Synthetase  C60
   3 hydroxyhexanoic acid + ATP + Coenzyme A → (R)-Hydroxyhexanoyl-CoA + AMP + Diphosphate  (cytosol)
   Genes: k141_38_3

40. 3R  3 Hydroxyacyl CoANADP oxidoreductase
   3 oxoheptanoyl CoA + H+ + Nicotinamide adenine dinucleotide phosphate - reduced ⇌ 3 Hydroxyheptanoyl CoA + Nicotinamide adenine dinucleotide phosphate  (cytosol)
   Genes: k141_47_57

41. R hydroxy acyl CoA thioesterase  C70
   3 Hydroxyheptanoyl CoA + H2O → 3 hydroxyheptanoic acid + Coenzyme A + H+  (cytosol)

42. R 3 Hydroxyacid Acyl CoA Synthetase  C70
   3 hydroxyheptanoic acid + ATP + Coenzyme A → 3 Hydroxyheptanoyl CoA + AMP + Diphosphate  (cytosol)
   Genes: k141_38_3

43. 3R  3 Hydroxyacyl CoANADP oxidoreductase
   3 Oxononanoyl CoA + H+ + Nicotinamide adenine dinucleotide phosphate - reduced ⇌ 3 Hydroxynonanoyl CoA + Nicotinamide adenine dinucleotide phosphate  (cytosol)
   Genes: k141_47_57

44. R hydroxy acyl CoA thioesterase  C90
   3 Hydroxynonanoyl CoA + H2O → 3 hydroxynonanoic acid + Coenzyme A + H+  (cytosol)

45. R 3 Hydroxyacid Acyl CoA Synthetase  C90
   3 hydroxynonanoic acid + ATP + Coenzyme A → 3 Hydroxynonanoyl CoA + AMP + Diphosphate  (cytosol)
   Genes: k141_38_3

46. R  Hydroxyacyl CoANADP oxidoreductase
   3 Oxophenyldecanoyl CoA + H+ + Nicotinamide adenine dinucleotide phosphate - reduced ⇌ 3 Hydroxyphenyldecanoyl CoA + Nicotinamide adenine dinucleotide phosphate  (cytosol)
   Genes: k141_47_57

47. R hydroxy phenyl acyl CoA thioesterase  Phenyl C100
   3 Hydroxyphenyldecanoyl CoA + H2O → 3 Hydroxy 10 phenyldecanoic acid + Coenzyme A + H+  (cytosol)

48. R 3 Hydroxyacid Acyl CoA Synthetase  Phenyl C100
   3 Hydroxy 10 phenyldecanoic acid + ATP + Coenzyme A → 3 Hydroxyphenyldecanoyl CoA + AMP + Diphosphate  (cytosol)
   Genes: k141_38_3

49. R  Hydroxyacyl CoANADP oxidoreductase
   3 Oxophenylbutanoyl CoA + H+ + Nicotinamide adenine dinucleotide phosphate - reduced ⇌ 3 Hydroxyphenylbutanoyl CoA + Nicotinamide adenine dinucleotide phosphate  (cytosol)
   Genes: k141_47_57

50. R hydroxy phenyl acyl CoA thioesterase  Phenyl C40
   3 Hydroxyphenylbutanoyl CoA + H2O → 3 Hydroxyphenylbutanoic acid + Coenzyme A + H+  (cytosol)

51. R 3 Hydroxyacid Acyl CoA Synthetase  Phenyl C40
   3 Hydroxyphenylbutanoic acid + ATP + Coenzyme A → 3 Hydroxyphenylbutanoyl CoA + AMP + Diphosphate  (cytosol)
   Genes: k141_38_3

52. R  Hydroxyacyl CoANADP oxidoreductase
   3 Oxophenylpentanoyl CoA + H+ + Nicotinamide adenine dinucleotide phosphate - reduced ⇌ 3 Hydroxyphenylpentanoyl CoA + Nicotinamide adenine dinucleotide phosphate  (cytosol)
   Genes: k141_47_57

53. R hydroxy phenyl acyl CoA thioesterase  Phenyl C50
   3 Hydroxyphenylpentanoyl CoA + H2O → 3 Hydroxy 5 phenylpentanoic acic + Coenzyme A + H+  (cytosol)

54. R 3 Hydroxyacid Acyl CoA Synthetase  Phenyl C50
   3 Hydroxy 5 phenylpentanoic acic + ATP + Coenzyme A → 3 Hydroxyphenylpentanoyl CoA + AMP + Diphosphate  (cytosol)
   Genes: k141_38_3

55. R  Hydroxyacyl CoANADP oxidoreductase
   3 Oxophenylhexanoyl CoA + H+ + Nicotinamide adenine dinucleotide phosphate - reduced ⇌ 3 Hydroxyphenylhexanoyl CoA + Nicotinamide adenine dinucleotide phosphate  (cytosol)
   Genes: k141_47_57

56. R hydroxy phenyl acyl CoA thioesterase  Phenyl C60
   3 Hydroxyphenylhexanoyl CoA + H2O → 3 Hydroxy 6 phenylhexanoic acid + Coenzyme A + H+  (cytosol)

57. R 3 Hydroxyacid Acyl CoA Synthetase  Phenyl C60
   3 Hydroxy 6 phenylhexanoic acid + ATP + Coenzyme A → 3 Hydroxyphenylhexanoyl CoA + AMP + Diphosphate  (cytosol)
   Genes: k141_38_3

58. R  Hydroxyacyl CoANADP oxidoreductase
   3 Oxophenylheptanoyl CoA + H+ + Nicotinamide adenine dinucleotide phosphate - reduced ⇌ 3 Hydroxyphenylheptanoyl CoA + Nicotinamide adenine dinucleotide phosphate  (cytosol)
   Genes: k141_47_57

59. R hydroxy phenyl acyl CoA thioesterase  Phenyl C70
   3 Hydroxyphenylheptanoyl CoA + H2O → 3 Hydroxy 7 phenylheptanoic acid + Coenzyme A + H+  (cytosol)

60. R 3 Hydroxyacid Acyl CoA Synthetase  Phenyl C70
   3 Hydroxy 7 phenylheptanoic acid + ATP + Coenzyme A → 3 Hydroxyphenylheptanoyl CoA + AMP + Diphosphate  (cytosol)
   Genes: k141_38_3

61. R  Hydroxyacyl CoANADP oxidoreductase
   3 Oxophenyloctanoyl CoA + H+ + Nicotinamide adenine dinucleotide phosphate - reduced ⇌ 3 Hydroxyphenyloctanoyl CoA + Nicotinamide adenine dinucleotide phosphate  (cytosol)
   Genes: k141_47_57

62. R hydroxy phenyl acyl CoA thioesterase  Phenyl C80
   3 Hydroxyphenyloctanoyl CoA + H2O → 3 Hydroxy 8 phenyloctanoic acid + Coenzyme A + H+  (cytosol)

63. R 3 Hydroxyacid Acyl CoA Synthetase  Phenyl C80
   3 Hydroxy 8 phenyloctanoic acid + ATP + Coenzyme A → 3 Hydroxyphenyloctanoyl CoA + AMP + Diphosphate  (cytosol)
   Genes: k141_38_3

64. R  Hydroxyacyl CoANADP oxidoreductase
   3 Oxophenylnonanoyl CoA + H+ + Nicotinamide adenine dinucleotide phosphate - reduced ⇌ 3 Hydroxyphenylnonanoyl CoA + Nicotinamide adenine dinucleotide phosphate  (cytosol)
   Genes: k141_47_57

65. R hydroxy phenyl acyl CoA thioesterase  Phenyl C90
   3 Hydroxyphenylnonanoyl CoA + H2O → 3 Hydroxy 9 phenylnonanoic acid + Coenzyme A + H+  (cytosol)

66. R 3 Hydroxyacid Acyl CoA Synthetase  Phenyl C90
   3 Hydroxy 9 phenylnonanoic acid + ATP + Coenzyme A → 3 Hydroxyphenylnonanoyl CoA + AMP + Diphosphate  (cytosol)
   Genes: k141_38_3

67. R  Hydroxyacyl CoANADP oxidoreductase
   3 Oxo 6 acetylthiohexanoyl CoA + H+ + Nicotinamide adenine dinucleotide phosphate - reduced ⇌ 3 Hydroxy 6 acetylthiohexanoyl CoA + Nicotinamide adenine dinucleotide phosphate  (cytosol)
   Genes: k141_47_57

68. R hydroxy acetylthio acyl CoA thioesterase  Acetylthio C60
   3 Hydroxy 6 acetylthiohexanoyl CoA + H2O → 3 Hydroxy 6acetylthiohexanoic acid + Coenzyme A + H+  (cytosol)

69. R 3 Hydroxyacid Acyl CoA Synthetase  Acetylthio C60
   3 Hydroxy 6acetylthiohexanoic acid + ATP + Coenzyme A → 3 Hydroxy 6 acetylthiohexanoyl CoA + AMP + Diphosphate  (cytosol)
   Genes: k141_38_3

70. R 3 Hydroxyacid Acyl CoA Synthetase  C160
   3 Hydroxyhexadecanoic acid + ATP + Coenzyme A → 3 Hydroxyhexadecanoyl CoA + AMP + Diphosphate  (cytosol)
   Genes: k141_38_3

71. R hydroxy acyl CoA thioesterase  C160
   3 Hydroxyhexadecanoyl CoA + H2O → 3 Hydroxyhexadecanoic acid + Coenzyme A + H+  (cytosol)

72. R 3 Hydroxyacid Acyl CoA Synthetase  C50
   3 Hydroxypentanoic acid + ATP + Coenzyme A → 3 Hydroxpypentoyl CoA + AMP + Diphosphate  (cytosol)
   Genes: k141_38_3

73. R hydroxy acyl CoA thioesterase  C50
   3 Hydroxpypentoyl CoA + H2O → 3 Hydroxypentanoic acid + Coenzyme A + H+  (cytosol)

74. R 3 Hydroxyacid Acyl CoA Synthetase  Acetylthio C40
   3 Hydroxy 4 acetylthiobutanoic acid + ATP + Coenzyme A → 3 Hydroxy 4 acetylthiobutanyl CoA + AMP + Diphosphate  (cytosol)
   Genes: k141_38_3

75. R hydroxy acetylthio acyl CoA thioesterase  Acetylthio C40
   3 Hydroxy 4 acetylthiobutanyl CoA + H2O → 3 Hydroxy 4 acetylthiobutanoic acid + Coenzyme A + H+  (cytosol)

Genes: k141_38_3, k141_47_57

Subsystem: PHAs Metabolism